Cardiolipin Biosynthesis CL(20:3(11Z,14Z,17Z)/16:0/18:4(6Z,9Z,12Z,15Z)/22:6(4Z,7Z,10Z,13Z,16Z,19Z)) (SMP0233368)

Organism: Homo sapiens
Category: Metabolite Pathway / Metabolic

Summary
Cardiolipin (CL) is an important component of the inner mitochondrial membrane where it constitutes about 20% of the total lipid composition. It is essential for the optimal function of numerous enzymes that are involved in mitochondrial energy metabolism (Wikipedia). Cardiolipin biosynthesis occurs mainly in the mitochondria, but there also exists an alternative synthesis route for CDP-diacylglycerol that takes place in the endoplasmic reticulum. This second route may supplement this pathway. All membrane-localized enzymes are coloured dark green in the image. First, dihydroxyacetone phosphate (or glycerone phosphate) from glycolysis is used by the cytosolic enzyme glycerol-3-phosphate dehydrogenase [NAD(+)] to synthesize sn-glycerol 3-phosphate. Second, the mitochondrial outer membrane enzyme glycerol-3-phosphate acyltransferase esterifies an acyl-group to the sn-1 position of sn-glycerol 3-phosphate to form 1-acyl-sn-glycerol 3-phosphate (lysophosphatidic acid or LPA). Third, the enzyme 1-acyl-sn-glycerol-3-phosphate acyltransferase converts LPA into phosphatidic acid (PA or 1,2-diacyl-sn-glycerol 3-phosphate) by esterifying an acyl-group to the sn-2 position of the glycerol backbone. PA is then transferred to the inner mitochondrial membrane to continue cardiolipin synthesis. Fourth, magnesium-dependent phosphatidate cytidylyltransferase catalyzes the conversion of PA into CDP-diacylglycerol. Fifth, CDP-diacylglycerol--glycerol-3-phosphate 3-phosphatidyltransferase synthesizes phosphatidylglycerophosphate (PGP). Sixth, phosphatidylglycerophosphatase and protein-tyrosine phosphatase dephosphorylates PGP to form phosphatidylglycerol (PG). Last, cardiolipin synthase catalyzes the synthesis of cardiolipin by transferring a phosphatidyl group from a second CDP-diacylglycerol to PG. It requires a divalent metal cation cofactor.

Proteins
Glycerol-3-phosphate dehydrogenase [NAD(+)], cytoplasmic (GPD1, P21695); 1-Acyl-sn-glycerol-3-phosphate acyltransferase epsilon (AGPAT5, Q9NUQ2); Phosphatidate cytidylyltransferase 2 (CDS2, O95674); CDP-diacylglycerol--glycerol-3-phosphate 3-phosphatidyltransferase, mitochondrial (PGS1, Q32NB8); Phosphatidylglycerophosphatase and protein-tyrosine phosphatase 1 (PTPMT1, Q8WUK0); Cardiolipin synthase (CRLS1, Q9UJA2); Glycerol-3-phosphate acyltransferase

Genes in the diagram
GPAM

Metabolites
Coenzyme A; Cytidine monophosphate; Cytidine triphosphate; Dihydroxyacetone phosphate; Eicosatrienoyl-CoA; Glycerol 3-phosphate; Hydrogen Ion; NAD; NADH; PG(16:0/16:0); Phosphate; Pyrophosphate; Water

Reactions among these elements
1. Dihydroxyacetone phosphate + NADH => Glycerol 3-phosphate + NAD; enzyme: Glycerol-3-phosphate dehydrogenase [NAD(+)], cytoplasmic (GPD1)

References
PMID 16678169, PMID 21173190, PMID 22409430, PMID 18238778, PMID 16460752, PMID 24549054, PMID 7772607, PMID 14702039, PMID 17974005